Phosphatidylethanolamine Biosynthesis PE(22:5(4Z,7Z,10Z,13Z,16Z)/22:0) (SMP0150831, PW152500)

Organism: Bos taurus
Category: Metabolite Pathway / Metabolic
Propagated by homology from SMP0015771

Description:
Phosphatidylethanolamines (PE) are a class of phospholipids that incorporate a phosphoric acid headgroup into a diacylglycerol backbone. They are the second most abundant phospholipid in eukaryotic cell membranes, and contrary to phosphatidylcholine, it is concentrated with phosphatidylserine in the cell membrane's inner leaflet. In Homo sapiens, there exist two phosphatidylethanolamine biosynthesis pathways. In the visualization, all enzymes that are dark green in colour are membrane-localized. The first pathway synthesizes phosphatidylethanolamine from ethanolamine via the Kennedy pathway. First, the cytosol-localized enzyme choline/ethanolamine kinase catalyzes the conversion of choline into phosphocholine. Second, choline-phosphate cytidylyltransferase, localized to the endoplasmic reticulum membrane, catalyzes the conversion of phosphocholine to CDP-choline. Last, choline/ethanolaminephosphotransferase catalyzes phosphatidylcholine biosynthesis from CDP-choline. It requires either magnesium or manganese ions as cofactors. Phosphatidylethanolamine is also synthesized from phosphatidylserine at the mitochondrial inner membrane by phosphatidylserine decarboxylase. Phosphatidylserine, itself, is synthesized using a base-exchange reaction with phosphatidylcholine. This reaction is catalyzed by phosphatidylserine synthase which is located in the endoplasmic reticulum membrane.

Reactions among these elements:
1. Ethanolamine + Adenosine triphosphate => O-Phosphoethanolamine + Adenosine diphosphate + Hydrogen Ion; enzyme: Choline/ethanolamine kinase
2. Cytidine triphosphate + O-Phosphoethanolamine => Pyrophosphate + CDP-ethanolamine; enzyme: Ethanolamine-phosphate cytidylyltransferase (PCYT2)
3. CDP-ethanolamine + DG(22:5(4Z,7Z,10Z,13Z,16Z)/22:0/0:0) => Cytidine monophosphate + PE(22:5(4Z,7Z,10Z,13Z,16Z)/22:0); enzyme: Choline/ethanolaminephosphotransferase
4. PC(22:5(4Z,7Z,10Z,13Z,16Z)/22:0) + L-Serine => Choline + PS(22:5(4Z,7Z,10Z,13Z,16Z)/22:0); enzyme: Phosphatidylserine synthase
5. PS(22:5(4Z,7Z,10Z,13Z,16Z)/22:0) => PE(22:5(4Z,7Z,10Z,13Z,16Z)/22:0) + Carbon dioxide; enzyme: Phosphatidylserine decarboxylase

Proteins:
Ethanolamine-phosphate cytidylyltransferase (PCYT2, Q5EA75)

Metabolites:
Adenosine diphosphate; Adenosine triphosphate; Carbon dioxide; CDP-ethanolamine; Choline; Cytidine monophosphate; Cytidine triphosphate; DG(22:5(4Z,7Z,10Z,13Z,16Z)/22:0/0:0); Ethanolamine; Hydrogen Ion; L-Serine; O-Phosphoethanolamine; PC(22:5(4Z,7Z,10Z,13Z,16Z)/22:0); PE(22:5(4Z,7Z,10Z,13Z,16Z)/22:0); Phosphatidylcholine; PS(22:5(4Z,7Z,10Z,13Z,16Z)/22:0); Pyrophosphate

References:
PMID 19393038, PMID 16305752, PMID 6859873